Purine metabolism in an organism or community that the file does not name
Subsystem of SRR9220376.asm1 (Gibbons-Lab/2021_microbiome_course_data), a genome-scale metabolic model of an organism or community that the file does not name. It holds 12 reactions and 9 genes.
The model file names no subsystems; reactions are grouped by the subsystem or pathway that their identifiers have in BiGG, VMH, KEGG or MetaCyc, so a group may be only a fragment of its pathway.

- DGDP + H+ + Phosphoenolpyruvate → DGTP + Pyruvate in the cytosol. DGTP:pyruvate 2-O-phosphotransferase, cytosol (EC 2.7.1.40), encoded by k141_10_307. Rhea 30791, 30792; KEGG R01858; MetaNetX MNXR95613.
- ATP + Reduced FMN → DATP + FMN C17H19N4O9P + H2O in the cytosol. ANTDR, encoded by k141_14_21.
- ADP + ATP + 4 H+ → P1,P3-Bis(5-adenosyl) triphosphate + Diphosphate in the cytosol. AP3S, encoded by k141_19_217.
- H2O + P1,P3-Bis(5-adenosyl) triphosphate → ADP + AMP + 5 H+ in the cytosol. TPHAP, no gene assigned.
- Allantoate + H2O ⇌ (-)-Ureidoglycolate + Urea in the cytosol. ATAH_1, no gene assigned.
- ATP + Deoxyguanosine → ADP + DGMP + H+ in the cytosol. Deoxyguanosine kinase (EC 2.7.1.113, 2.7.1.145, 2.7.1.74), encoded by k141_10_464. Rhea 19201, 19202; KEGG R01967; MetaNetX MNXR97323.
- ATP + GTP + 6 H+ → AMP + PppGpp in the cytosol. GDPDPKE, encoded by k141_14_211 or k141_17_18.
- H2O + PppGpp → 8 H+ + Phosphate + Guanosine 3',5'-bis(diphosphate) in the cytosol. GDTPR, encoded by k141_10_338 or k141_14_211.
- H2O + PppGpp → GTP + 7 H+ + Diphosphate in the cytosol. PPGPPDPE, encoded by k141_17_18.
- Guanosine + H2O → Guanine + D-Ribose in the cytosol. Ribosylpyrimidine nucleosidase (EC 3.2.2.1, 3.2.2.8), encoded by k141_10_486 or k141_2_1. Rhea 30771, 30772; KEGG R01677; MetaNetX MNXR100392.
- Reduced FMN + GTP → DGTP + FMN C17H19N4O9P + H2O in the cytosol. RNTR2_2, encoded by k141_14_21.
- DADP + H+ + Phosphoenolpyruvate → DATP + Pyruvate in the cytosol. DATP:pyruvate O2-phosphotransferase Purine metabolism EC:2.7.1.40, encoded by k141_10_307. Rhea 30727, 30728; KEGG R01138; MetaNetX MNXR97145.